One subsystem of KBase model GCF_000072485.1, a genome-scale metabolic model of Stenotrophomonas maltophilia K279a: 3 reactions and 5 genes.
The model file names no subsystems; reactions are grouped by the subsystem or pathway that their identifiers have in BiGG, VMH, KEGG or MetaCyc, so a group may be only a fragment of its pathway.

1. fumarate reductase, EC 1.3.99.1
   Fumarate + 2-Demethylmenaquinol 8 <-> Succinate + 2-Demethylmenaquinone 8  (cytosol)
   Genes: SMLT_RS08680 or (SMLT_RS08675 and SMLT_RS08670) or (SMLT_RS08680 and SMLT_RS08685)

2. fumarate reductase, EC 1.3.99.1
   Fumarate + Menaquinol 8 <-> Succinate + Menaquinone 8  (cytosol)
   Genes: SMLT_RS08680 or (SMLT_RS08675 and SMLT_RS08670) or (SMLT_RS08680 and SMLT_RS08685)

3. Malate dehydrogenase (menaquinone 8 as acceptor), EC 1.1.99.16
   L-Malate + Menaquinone 8 -> Oxaloacetate + Menaquinol 8  (cytosol)
   Genes: SMLT_RS05995

Subsystem: Citric Acid Cycle